One subsystem of EMBL GEMs Granulicatella elegans ATCC 700633, a genome-scale metabolic model of Granulicatella elegans ATCC 700633: 5 reactions and 3 genes.
The model file names no subsystems; reactions are grouped by the subsystem or pathway that their identifiers have in BiGG, VMH, KEGG or MetaCyc, so a group may be only a fragment of its pathway.

1. Methylglyoxal synthase, EC 4.2.3.3
   Dihydroxyacetone phosphate → Methylglyoxal + Phosphate  (cytosol)
   Genes: none (spontaneous)

2. Aldose reductase (methylglyoxal), EC 1.1.1.-
   H+ + Methylglyoxal + NADPH → Acetol + NADP+  (cytosol)

3. D-Lactaldehyde:NAD+ 1-oxidoreductase, EC 1.1.1.79
   H+ + Methylglyoxal + NADH → D-Lactaldehyde + NAD+  (cytosol)
   Genes: WP_006703538.1

4. Lactoylglutathione lyase, EC 4.4.1.5
   Reduced glutathione + Methylglyoxal → (R)-S-Lactoylglutathione  (cytosol)
   Genes: WP_006702971.1

5. Hydroxyacylglutathione hydrolase, EC 3.1.2.6
   H2O + (R)-S-Lactoylglutathione → Reduced glutathione + H+ + D-Lactate  (cytosol)
   Genes: WP_006703184.1

Genes: WP_006703184.1, WP_006703538.1, WP_006702971.1

Subsystem: Methylglyoxal Metabolism